Valine, leucine and isoleucine biosynthesis in an organism or community that the file does not name
Subsystem of 1496.3128.PATRIC.KEGGprot.bhi (csbl/cdifficile_diet_interactions), a genome-scale metabolic model of an organism or community that the file does not name. It holds 13 reactions and 7 genes.
The model file names no subsystems; reactions are grouped by the subsystem or pathway that their identifiers have in BiGG, VMH, KEGG or MetaCyc, so a group may be only a fragment of its pathway.
Gene identifiers with a prefix, such as cdc:CD196_0865, appear to be sequence matches in KEGG and can belong to other species.

- 3-Isopropylmalate + NAD <=> 2-isopropyl-3-oxosuccinate + NADH + H+ in the cytosol. (2R,3S)-3-isopropylmalate:NAD+ oxidoreductase (EC 1.1.1.85), encoded by cdc:CD196_0865.
- 3-Methyl-2-oxobutanoate + H2O + Acetyl-CoA => 2-Isopropylmalate + CoA + H+ in the cytosol. 2-Isopropylmalate Synthase (EC 2.3.3.13, 4.1.3.12), encoded by cdc:CD196_0862.
- 2-Isopropylmalate <=> H2O + 2-Isopropylmaleate in the cytosol. Isopropylmalate Isomerase (EC 4.2.1.33), encoded by cdc:CD196_0864 or cdf:CD630_09900.
- 3-Isopropylmalate <=> 2-Isopropylmaleate + H2O in the cytosol. Isopropylmalate Isomerase (EC 4.2.1.33), encoded by cdc:CD196_0864 or cdf:CD630_09900.
- D-Citramalate <=> H2O + Citraconate in the cytosol. (R)-2-Methylmalate Hydro-Lyase (EC 4.2.1.35), encoded by cdc:CD196_0864 or cdf:CD630_09900.
- Citraconate + H2O <=> D-erythro-3-Methylmalate in the cytosol. 2-methylmaleate hydratase, encoded by cdc:CD196_0864 or cdf:CD630_09900.
- D-erythro-3-Methylmalate + NAD => NADH + CO2 + 2-Oxobutyrate in the cytosol. (2R,3S)-3-methylmalate:NAD+ oxidoreductase (EC 1.1.1.85), encoded by cdc:CD196_0865.
- Pyruvate + H+ + 2-Oxobutyrate <=> CO2 + 2-Aceto-2-hydroxybutanoate in the cytosol. Acetolactate Synthase (EC 2.2.1.6), encoded by cdc:CD196_1437.
- 2-Aceto-2-hydroxybutanoate <=> (R)-3-Hydroxy-3-methyl-2-oxopentanoate in the cytosol. (S)-2-Aceto-2-hydroxybutanoate:NADP+ oxidoreductase (isomerizing) (EC 1.1.1.86, 5.4.99.3), encoded by cdc:CD196_1436.
- NADP + 2,3-Dihydroxy-3-methylvalerate <=> NADPH + H+ + (R)-3-Hydroxy-3-methyl-2-oxopentanoate in the cytosol. (R)-2,3-Dihydroxy-3-methylpentanoate:NADP+ oxidoreductase (EC 1.1.1.86), encoded by cdc:CD196_1436.
- 2,3-Dihydroxy-3-methylvalerate => 3MOP + H2O in the cytosol. Dihydroxy-Acid Dehydratase (EC 4.2.1.9), encoded by cdc:CD196_1884.
- (2S)-2-hydroxy-2-methyl-3-oxobutanoate <=> 2-Oxo-3-hydroxyisovalerate in the cytosol. (S)-2-Acetolactate methylmutase (EC 1.1.1.86, 5.4.99.3), encoded by cdc:CD196_1436.
- NADP + 2,3-Dihydroxy-isovalerate <=> NADPH + H+ + 2-Oxo-3-hydroxyisovalerate in the cytosol. (R)-2,3-Dihydroxy-3-methylbutanoate:NADP+ oxidoreductase (EC 1.1.1.86), encoded by cdc:CD196_1436.

Genes: cdc:CD196_0865, cdc:CD196_0862, cdc:CD196_0864, cdf:CD630_09900, cdc:CD196_1437, cdc:CD196_1884, cdc:CD196_1436